AGORA2 Salmonella enterica subsp enterica serovar Virchow str SL491: Glyoxylate and dicarboxylate metabolism
Organism: Salmonella enterica subsp enterica serovar Virchow str SL491
13 reactions and 35 genes.

- 2-Hydroxy-3-oxoadipate + CO2 <-> 2-Oxoglutarate + glyoxylate + H+ in the cytosol. 2-Hydroxy-3-oxoadipate glyoxylate-lyase (carboxylating), encoded by SEV_RS12920.
- 2 glyoxylate + H+ -> 2-Hydroxy-3-oxopropanoate + CO2 in the cytosol. glyoxalate carboligase (EC 4.1.1.47), encoded by SEV_RS22440 or WP_001096865.1. MetaNetX MNXR2736.
- 3-hydroxypyruvate <-> 2-Hydroxy-3-oxopropanoate in the cytosol. hydroxypyruvate isomerase (EC 5.3.1.22), encoded by WP_001136888.1 or WP_000943591.1 or SEV_RS10080 or SEV_RS22435. MetaNetX MNXR3014.
- 2-Hydroxy-3-oxopropanoate + H+ + NADH -> D-glycerate + NAD+ in the cytosol. tartronate semialdehyde reductase irreversible, encoded by (SEV_RS22430 or WP_000765809.1 or WP_000178106.1 or SEV_RS08285) or (WP_000178106.1 or SEV_RS08285 or WP_000765809.1 or SEV_RS22430).
- ATP + D-glycerate -> D-Glycerate 2-phosphate + ADP + H+ in the cytosol. Glycerate Kinase (EC 2.7.1.165, 2.7.1.31), encoded by SEV_RS17305 or SEV_RS12265. KEGG R08572; MetaNetX MNXR100329.
- 2-Hydroxy-3-oxopropanoate + H+ + NADPH <-> D-glycerate + NADP+ in the cytosol. tartronate semialdehyde reductase, NADP (EC 1.1.1.60), encoded by (SEV_RS08285 or WP_000178106.1 or WP_000765809.1 or SEV_RS22430) or (WP_000765809.1 or SEV_RS22430 or SEV_RS08285 or WP_000178106.1). MetaNetX MNXR6034.
- glyoxylate + H2O + NAD+ -> 2 H+ + NADH + oxalate(2-) in the cytosol. Glyoxylate Oxidase, encoded by WP_000183988.1 or SEV_RS08895 or WP_000153505.1 or WP_001097668.1. MetaNetX MNXR100304.
- CoA + H+ + L-malate <-> Acetyl-CoA + glyoxylate + H2O in the cytosol. Glyoxylate synthase, reversible (EC 2.3.3.9), encoded by 465517.1.733_44.peg. MetaNetX MNXR3388.
- Formamide + H2O -> Formate + Ammonium in the cytosol. formamidase (EC 3.5.1.49), no gene assigned.
- Formate + NAD+ -> CO2 + NADH in the cytosol. Formate Dehydrogenase (EC 1.2.1.2), encoded by SEV_RS16695 or (SEV_RS16680 or SEV_RS16685) or SEV_RS16690 or (SEV_RS04190 or SEV_RS04185) or SEV_RS04200 or SEV_RS04195 or SEV_RS04180. Rhea 15988; KEGG R00519; MetaNetX MNXR99475.
- H+ + (S)-lactaldehyde + NADH <-> (S)-propane-1,2-diol + NAD+ in the cytosol. lacaldehyde reductase (S-propane-1,2-diol forming) (EC 1.1.1.77), encoded by (SEV_RS09760 or WP_000013567.1 or WP_000009260.1) or (WP_000009260.1 or WP_000013567.1 or SEV_RS09760). Rhea 15936; KEGG R02258; MetaNetX MNXR95714.
- 2-phosphonatoglycolate(3-) + H2O -> glycolate + phosphate in the cytosol. Phosphoglycolate Phosphatase (EC 3.1.3.18), encoded by SEV_RS07150 or WP_000359652.1. MetaNetX MNXR4193.
- L-tartrate -> H2O + Oxaloacetate in the cytosol. L(+)-tartrate dehydratase (EC 4.2.1.32), encoded by SEV_RS07790 or (SEV_RS07785 or SEV_RS21220). MetaNetX MNXR8544.

Genes: SEV_RS12920, SEV_RS16695, SEV_RS16680, SEV_RS16685, SEV_RS16690, SEV_RS04190, SEV_RS04185, SEV_RS04200, SEV_RS04195, SEV_RS04180, SEV_RS22440, WP_001096865.1, WP_000183988.1, SEV_RS08895, WP_000153505.1, WP_001097668.1, 465517.1.733_44.peg, SEV_RS17305, SEV_RS12265, WP_001136888.1, WP_000943591.1, SEV_RS10080, SEV_RS22435, SEV_RS09760, WP_000013567.1, WP_000009260.1, SEV_RS07150, WP_000359652.1, SEV_RS07790, SEV_RS07785, SEV_RS21220, SEV_RS22430, WP_000765809.1, WP_000178106.1, SEV_RS08285